Methionine Metabolism in an organism or community that the file does not name
Subsystem of SRR9222419.asm1 (Gibbons-Lab/2021_microbiome_course_data), a genome-scale metabolic model of an organism or community that the file does not name. It holds 26 reactions and 26 genes.
The model file names no subsystems; reactions are grouped by the subsystem or pathway that their identifiers have in BiGG, VMH, KEGG or MetaCyc, so a group may be only a fragment of its pathway.

- 1,2-Dihydroxy-5-(methylthio)pent-1-en-3-one + O2 → 4-Methylthio-2-oxobutanoate + Formate + H+ in the cytosol. Acireductone dioxygenase (EC 1.13.11.54), no gene assigned. Rhea 24504, 24505; KEGG R07364; MetaNetX MNXR95227.
- 4-Methylthio-2-oxobutanoate + L-Glutamate ⇌ 2-Oxoglutarate + H+ + L-Methionine in the cytosol. Methionine transaminase (EC 2.6.1.5, 2.6.1.57), encoded by k141_330_34. Rhea 25796, 25797; KEGG R07396; MetaNetX MNXR95923.
- ATP + H2O + L-Methionine → S-Adenosyl-L-methionine + Phosphate + Diphosphate in the cytosol. Methionine adenosyltransferase (EC 2.5.1.6), encoded by k141_267_8 or k141_31_62. Rhea 21080, 21081; KEGG R00177; MetaNetX MNXR101407.
- S-Adenosyl-L-methionine + Cytosine ⇌ 5-Methylcytosine + S-Adenosyl-L-homocysteine + H+ in the cytosol. Cytosine 5 methyltransferase (EC 2.1.1.37), encoded by k141_342_137. MetaNetX MNXR97062.
- S-Adenosyl-L-homocysteine + H2O → Adenine + S-Ribosyl-L-homocysteine in the cytosol. S-adenosylhomocysteine nucleosidase (EC 3.2.2.9), encoded by k141_164_22 or k141_269_17 or k141_398_66. Rhea 17805, 17806; KEGG R00194; MetaNetX MNXR95625.
- S-Ribosyl-L-homocysteine → 4,5-dihydroxy-2,3-pentanedione + L-Homocysteine in the cytosol. S-ribosylhomocysteine cleavage enzyme (EC 4.4.1.21), encoded by k141_164_21 or k141_293_36. Rhea 17753, 17754; KEGG R01291; MetaNetX MNXR104026.
- S-Adenosyl-L-homocysteine + H2O ⇌ Adenosine + L-Homocysteine in the cytosol. Adenosylhomocysteinase (EC 3.3.1.1), encoded by k141_398_66. Rhea 21708, 21709; KEGG R00192; MetaNetX MNXR95492.
- L-Homocysteine + L-Serine → L-Cystathionine + H2O in the cytosol. Cystathionine beta synthase (EC 4.2.1.22), encoded by k141_196_162 or k141_360_6. Rhea 10112, 10113; KEGG R01290; MetaNetX MNXR97019.
- L-Cystathionine + H2O → 2-Oxobutanoate + L-Cysteine + Ammonium in the cytosol. Cystathionine g lyase (EC 4.4.1.1), encoded by k141_199_15 or k141_231_6. Rhea 14005, 14006; KEGG R01001; MetaNetX MNXR97012.
- O Acetyl L homoserine + L-Cysteine ⇌ Acetate + L-Cystathionine + H+ in the cytosol. Metb1 (rev) (EC 2.5.1.48), encoded by k141_199_15. Rhea 30931, 30932; KEGG R03217; MetaNetX MNXR95637.
- Acetate + H+ + L-Homocysteine + Sulfite + Oxidized thioredoxin → O Acetyl L homoserine + Reduced thioredoxin + Thiosulfate in the cytosol. HCYSS2, encoded by k141_199_15.
- O Acetyl L homoserine + Methanethiol → Acetate + H+ + L-Methionine in the cytosol. O acetylhomoserine  thiol  lyase (EC 2.5.1.49), encoded by k141_199_15 or (k141_196_162 and k141_231_6). Rhea 10048, 10049; KEGG R00651; MetaNetX MNXR95634.
- H2O + L-Methionine → 2-Oxobutanoate + Methanethiol + Ammonium in the cytosol. Methionine g lyase (EC 4.4.1.11), encoded by k141_199_15. Rhea 23800, 23801; KEGG R00654; MetaNetX MNXR101474.
- L-Homocysteine + 5 Methyltetrahydropteroyltri L glutamate C25H36N8O12 ⇌ Tetrahydropteroyltri L glutamate C24H34N8O12 + L-Methionine in the cytosol. MS_1, encoded by k141_238_13.
- O Acetyl L homoserine + Hydrogen sulfide → Acetate + H+ + L-Homocysteine in the cytosol. O acetylhomoserine  thiol  lyase (EC 2.5.1.49), encoded by k141_199_15 or k141_231_6. Rhea 27822, 27823; KEGG R01287; MetaNetX MNXR95631.
- S-Adenosyl-L-methionine + L-Homocysteine → S-Adenosyl-L-homocysteine + H+ + L-Methionine in the cytosol. Homocysteine S-methyltransferase (EC 2.1.1.10), encoded by k141_355_15 or k141_87_58. Rhea 21820, 21821; KEGG R00650; MetaNetX MNXR100577.
- 5-Methyltetrahydrofolate + L-Homocysteine → H+ + L-Methionine + 5,6,7,8-Tetrahydrofolate in the cytosol. Methionine synthase (EC 2.1.1.13), encoded by k141_355_15 or k141_77_10. Rhea 11172, 11173; KEGG R00946; MetaNetX MNXR101481.
- Hydrogen sulfide + O-Succinyl-L-homoserine ⇌ L-Homocysteine + Succinate + H+ in the cytosol. O succinylhomoserine lyase  H2S (EC 2.5.1.-, 2.5.1.48), encoded by k141_199_15. Rhea 27826, 27827; KEGG R01288; MetaNetX MNXR104382.
- Hydrogen sulfide + O-Succinyl-L-homoserine ⇌ H+ + L-Homocysteine + Succinate in the cytosol. O-succinylhomoserine lyase (H2S) (EC 2.5.1.-, 2.5.1.48), encoded by k141_199_15. Rhea 27826, 27827; KEGG R01288; MetaNetX MNXR104382.
- L-Methionine Sulfoxide + Reduced thioredoxin → H2O + L-Methionine + Oxidized thioredoxin in the cytosol. L-methionine-S-oxide reductase (EC 1.8.4.13, 1.8.4.14), encoded by k141_31_68 or k141_366_140 or k141_393_26 or k141_432_170 or (k141_316_36 and k141_432_170) or (k141_316_36 and k141_45_10) or (k141_366_140 and k141_393_26) or (k141_366_140 and k141_432_170) or (k141_366_140 and k141_45_10). KEGG R02025; MetaNetX MNXR101484.
- L-methionine-R-sulfoxide + Reduced thioredoxin → H2O + L-Methionine + Oxidized thioredoxin in the cytosol. L-methionine-R-sulfoxide reductase (EC 1.8.4.14), encoded by k141_31_68 or k141_393_26 or k141_432_170 or (k141_316_36 and k141_393_26) or (k141_316_36 and k141_432_170) or (k141_316_36 and k141_45_10) or (k141_31_68 and k141_393_26) or (k141_31_68 and k141_432_170) or (k141_31_68 and k141_45_10) or (k141_366_140 and k141_432_170) or (k141_366_140 and k141_45_10). KEGG R07608; MetaNetX MNXR138594.
- L-Cystathionine + H2O → L-Homocysteine + Ammonium + Pyruvate in the cytosol. Cystathionine b-lyase (EC 4.4.1.8), encoded by k141_199_15 or k141_231_6 or k141_330_34 or k141_381_9 or k141_409_2. Rhea 13965, 13966; KEGG R01286; MetaNetX MNXR96469.
- L-Cysteine + O-Succinyl-L-homoserine → L-Cystathionine + H+ + Succinate in the cytosol. O-succinylhomoserine lyase (L-cysteine) (EC 2.5.1.48), encoded by k141_199_15 or k141_231_6. Rhea 20397, 20398; KEGG R03260; MetaNetX MNXR104380.
- Acetyl-CoA + L-Homoserine → O Acetyl L homoserine + Coenzyme A in the cytosol. Homoserine O trans acetylase (EC 2.3.1.31), encoded by k141_199_15 or k141_200_17. Rhea 13701, 13702; KEGG R01776; MetaNetX MNXR100736.
- L-Homoserine + Succinyl-CoA → Coenzyme A + O-Succinyl-L-homoserine in the cytosol. Homoserine O-succinyltransferase (EC 2.3.1.46), encoded by k141_200_17. Rhea 22008, 22009; KEGG R01777; MetaNetX MNXR100741.
- H2O + O-Succinyl-L-homoserine → 2-Oxobutanoate + H+ + Ammonium + Succinate in the cytosol. O succinylhomoserine lyase  elimination   reversible (EC 2.5.1.48, 4.2.99.9), encoded by k141_199_15. KEGG R00999; MetaNetX MNXR104384.